A KEGG organism pathway
Organism: Alteromonas sp. Mex14 (Prokaryotes > Bacteria > other Gammaproteobacteria > Alteromonas)
The steps and any description are KEGG's general ones. This genome's genes are matched to them by orthology.
Only part of this genome's gene assignments is listed here.

[Genes]
- BM527_05050: methionine synthase [K00548; EC 2.1.1.13]
- glyA (BM527_12415): glycine hydroxymethyltransferase [K00600; EC 2.1.2.1]

Name of this pathway: Folate transport and metabolism - Alteromonas sp. Mex14
KEGG pathway altm04981
Class: Organismal Systems > Digestive system
